Valine, Leucine, and Isoleucine Metabolism in Escherichia coli str. K-12 substr. MG1655
Subsystem of Escherichia coli str. K-12 substr. MG1655 (brsynth/galaxytools), a genome-scale metabolic model of Escherichia coli str. K-12 substr. MG1655. It holds 16 reactions and 16 genes.

reaction | equation | compartment | EC | gene rule | PMID
3-isopropylmalate dehydrogenase | 3-Carboxy-2-hydroxy-4-methylpentanoate + Nicotinamide adenine dinucleotide -> 3-Carboxy-4-methyl-2-oxopentanoate + H+ + Nicotinamide adenine dinucleotide - reduced | cytosol | 1.1.1.85 | leuB or dmlA | -
2-Oxo-4-methyl-3-carboxypentanoate decarboxylation | 3-Carboxy-4-methyl-2-oxopentanoate + H+ -> 4-Methyl-2-oxopentanoate + CO2 | cytosol | 1.1.1.85 | none (spontaneous) | -
Leucine transaminase (irreversible) | 4-Methyl-2-oxopentanoate + L-Glutamate -> 2-Oxoglutarate + L-Leucine | cytosol | 2.6.1.42, 2.6.1.6, 2.6.1.67 | ilvE or tyrB | -
Isoleucine transaminase | 2-Oxoglutarate + L-Isoleucine <-> (S)-3-Methyl-2-oxopentanoate + L-Glutamate | cytosol | 2.6.1.42 | ilvE | -
Valine transaminase | 2-Oxoglutarate + L-Valine <-> 3-Methyl-2-oxobutanoate + L-Glutamate | cytosol | 2.6.1.42, 2.6.1.6 | ilvE | -
2-isopropylmalate synthase | 3-Methyl-2-oxobutanoate + Acetyl-CoA + H2O -> 3-Carboxy-3-hydroxy-4-methylpentanoate + Coenzyme A + H+ | cytosol | 2.3.3.13 | leuA | -
2-isopropylmalate hydratase | 2-Isopropylmaleate + H2O <-> 3-Carboxy-3-hydroxy-4-methylpentanoate | cytosol | 4.2.1.33 | leuD and leuC | -
Valine-pyruvate aminotransferase | 3-Methyl-2-oxobutanoate + L-Alanine <-> Pyruvate + L-Valine | cytosol | 2.6.1.66 | avtA | -
2-aceto-2-hydroxybutanoate synthase | 2-Oxobutanoate + H+ + Pyruvate -> (S)-2-Aceto-2-hydroxybutanoate + CO2 | cytosol | 2.2.1.6 | (ilvN and ilvB) or (ilvI and ilvH) | -
Ketol-acid reductoisomerase (2-Acetolactate) | (S)-2-Aceto-2-hydroxybutanoate + H+ + Nicotinamide adenine dinucleotide phosphate - reduced <-> (R)-2,3-Dihydroxy-3-methylpentanoate + Nicotinamide adenine dinucleotide phosphate | cytosol | 1.1.1.86 | ilvC | -
Dihydroxy-acid dehydratase (2,3-dihydroxy-3-methylpentanoate) | (R)-2,3-Dihydroxy-3-methylpentanoate -> (S)-3-Methyl-2-oxopentanoate + H2O | cytosol | 4.2.1.9 | ilvD | -
Acetolactate synthase | H+ + 2 Pyruvate -> (S)-2-Acetolactate + CO2 | cytosol | 2.2.1.6 | (ilvI and ilvH) or (ilvN and ilvB) | -
Ketol-acid reductoisomerase (2,3-dihydroxy-3-methylbutanoate) | (R)-2,3-Dihydroxy-3-methylbutanoate + Nicotinamide adenine dinucleotide phosphate <-> (S)-2-Acetolactate + H+ + Nicotinamide adenine dinucleotide phosphate - reduced | cytosol | 1.1.1.383, 1.1.1.86 | ilvC | -
Dihydroxy-acid dehydratase (2,3-dihydroxy-3-methylbutanoate) | (R)-2,3-Dihydroxy-3-methylbutanoate -> 3-Methyl-2-oxobutanoate + H2O | cytosol | 4.2.1.9 | ilvD | -
3-isopropylmalate dehydratase | 3-Carboxy-2-hydroxy-4-methylpentanoate <-> 2-Isopropylmaleate + H2O | cytosol | 4.2.1.33 | leuD and leuC | -
L-threonine deaminase | L-Threonine -> 2-Oxobutanoate + Ammonium | cytosol | 4.3.1.19 | ilvA or tdcB | -

Genes: ilvE, tyrB, leuD, leuC, ilvN, ilvB, ilvI, ilvH, ilvD, leuB, dmlA, ilvC, leuA, ilvA, tdcB, avtA